A KEGG organism pathway
Organism: Hyphobacterium sp. CCMP332 (Prokaryotes > Bacteria > Alphaproteobacteria > Hyphobacterium) (part 5 of 6)
The steps and any description are KEGG's general ones. This genome's genes are matched to them by orthology.

Further reactions
L-Glutamate <=> (S)-1-Pyrroline-5-carboxylate. (S)-1-Pyrroline-5-carboxylate + NAD+ + 2 H2O <=> L-Glutamate + NADH + H+ (R00707, EC 1.2.1.88). Catalysed by RHH-type transcriptional regulator, proline utilization regulon repressor / proline dehydrogenase / delta 1-pyrroline-5-carboxylate dehydrogenase: putA.
2-Oxoglutarate <=> L-Glutamate. L-Glutamate + NAD+ + H2O <=> 2-Oxoglutarate + Ammonia + NADH + H+ (R00243, EC 1.4.1.2). Catalysed by glutamate dehydrogenase: HXX25_12010.
(4R)-4-Hydroxy-2-oxoglutarate <=> L-erythro-4-Hydroxyglutamate. L-erythro-4-Hydroxyglutamate + 2-Oxoglutarate <=> (4R)-4-Hydroxy-2-oxoglutarate + L-Glutamate (R05052, EC 2.6.1.1). Catalysed by aspartate aminotransferase: HXX25_01905.
L-erythro-4-Hydroxyglutamate <=> L-1-Pyrroline-3-hydroxy-5-carboxylate. L-1-Pyrroline-3-hydroxy-5-carboxylate + NAD+ + 2 H2O <=> L-erythro-4-Hydroxyglutamate + NADH + H+ (R04444, EC 1.2.1.88). Catalysed by RHH-type transcriptional regulator, proline utilization regulon repressor / proline dehydrogenase / delta 1-pyrroline-5-carboxylate dehydrogenase: putA.
L-erythro-4-Hydroxyglutamate <=> L-1-Pyrroline-3-hydroxy-5-carboxylate. L-1-Pyrroline-3-hydroxy-5-carboxylate + NADP+ + 2 H2O <=> L-erythro-4-Hydroxyglutamate + NADPH + H+ (R04445, EC 1.2.1.88). Catalysed by RHH-type transcriptional regulator, proline utilization regulon repressor / proline dehydrogenase / delta 1-pyrroline-5-carboxylate dehydrogenase: putA.
L-erythro-4-Hydroxyglutamate <=> L-4-Hydroxyglutamate semialdehyde. L-erythro-4-Hydroxyglutamate + NADH + H+ <=> L-4-Hydroxyglutamate semialdehyde + NAD+ + H2O (R05051, EC 1.2.1.88). Catalysed by RHH-type transcriptional regulator, proline utilization regulon repressor / proline dehydrogenase / delta 1-pyrroline-5-carboxylate dehydrogenase: putA.
(4R)-4-Hydroxy-2-oxoglutarate <=> L-erythro-4-Hydroxyglutamate. D-Aspartate + (4R)-4-Hydroxy-2-oxoglutarate <=> Oxaloacetate + L-erythro-4-Hydroxyglutamate (R05053, EC 2.6.1.21). Catalysed by D-alanine transaminase: HXX25_04755.
Pyridoxine <=> Pyridoxine phosphate. ATP + Pyridoxine <=> ADP + Pyridoxine phosphate (R01909, EC 2.7.1.35). Catalysed by pyridoxine kinase: HXX25_10660.
Glycine <=> L-2-Amino-3-oxobutanoic acid. Acetyl-CoA + Glycine <=> CoA + L-2-Amino-3-oxobutanoic acid (R00371, EC 2.3.1.29). Catalysed by glycine C-acetyltransferase: HXX25_05395.
Glycine <=> L-Threonine. L-Threonine <=> Glycine + Acetaldehyde (R00751, EC 4.1.2.48). Catalysed by threonine aldolase: HXX25_01890.
L-Threonine <=> L-2-Amino-3-oxobutanoic acid. L-Threonine + NAD+ <=> L-2-Amino-3-oxobutanoic acid + NADH + H+ (R01465, EC 1.1.1.103). Catalysed by threonine 3-dehydrogenase: tdh (HXX25_05380).
Acetate <=> Acetyl adenylate. ATP + Acetate <=> Diphosphate + Acetyl adenylate (R00316, EC 6.2.1.1). Catalysed by acetyl-CoA synthetase: acs.
Acetyl adenylate <=> Acetyl-CoA. Acetyl adenylate + CoA <=> AMP + Acetyl-CoA (R00236, EC 6.2.1.1). Catalysed by acetyl-CoA synthetase: acs.
alpha-D-Ribose 1,2-cyclic phosphate 5-phosphate <=> D-Ribose 1,5-bisphosphate. alpha-D-Ribose 1,2-cyclic phosphate 5-phosphate + H2O <=> D-Ribose 1,5-bisphosphate (R10205, EC 3.1.4.55). Catalysed by phosphoribosyl 1,2-cyclic phosphate phosphodiesterase: HXX25_04775.
Pyruvate <=> L-Cysteine. L-Cysteine + H2O <=> Hydrogen sulfide + Pyruvate + Ammonia (R00782, EC 4.4.1.1, 4.4.1.13). Catalysed by cystathionine gamma-lyase: HXX25_11700; cysteine-S-conjugate beta-lyase: metC.
L-Cystine <=> Thiocysteine. L-Cystine + H2O <=> Pyruvate + Ammonia + Thiocysteine (R02408, EC 4.4.1.1, 4.4.1.13). Catalysed by cystathionine gamma-lyase: HXX25_11700; cysteine-S-conjugate beta-lyase: metC.
L-Cysteate <=> 3-Sulfopyruvate. L-Cysteate + 2-Oxoglutarate <=> 3-Sulfopyruvate + L-Glutamate (R02433, EC 2.6.1.1). Catalysed by aspartate aminotransferase: HXX25_01905.
Pyruvate <=> D-Alanine. D-Alanine + 2-Oxoglutarate <=> Pyruvate + D-Glutamate (R01148, EC 2.6.1.21). Catalysed by D-alanine transaminase: HXX25_04755.
D-Alanine <=> D-Alanyl-D-alanine. ATP + 2 D-Alanine <=> ADP + Orthophosphate + D-Alanyl-D-alanine (R01150, EC 6.3.2.4). Catalysed by D-alanine-D-alanine ligase: HXX25_02250.
Pyruvate <=> D-Alanine. D-Amino acid + Pyruvate <=> 2-Oxo acid + D-Alanine (R01344, EC 2.6.1.21). Catalysed by D-alanine transaminase: HXX25_04755.
3-Sulfinylpyruvate <=> 3-Sulfino-L-alanine. 3-Sulfino-L-alanine + 2-Oxoglutarate <=> 3-Sulfinylpyruvate + L-Glutamate (R02619, EC 2.6.1.1). Catalysed by aspartate aminotransferase: HXX25_01905.
L-Cysteine + [Enzyme]-cysteine <=> [Enzyme]-S-sulfanylcysteine. [Enzyme]-cysteine + L-Cysteine <=> [Enzyme]-S-sulfanylcysteine + L-Alanine (R07460, EC 2.8.1.7). Catalysed by cysteine desulfurase: HXX25_04100.
Mercaptopyruvate <=> L-Cysteine. L-Cysteine + 2-Oxoglutarate <=> Mercaptopyruvate + Glutamate (R00896, EC 2.6.1.1). Catalysed by aspartate aminotransferase: HXX25_01905.
Methylglyoxal <=> Hydroxyacetone. Methylglyoxal + NADH + H+ <=> Hydroxyacetone + NAD+ (R10718, EC 1.1.1.-). Catalysed by methylglyoxal reductase: HXX25_03020.
Oxaloacetate <=> L-Aspartate. L-Aspartate + H2O + Oxygen <=> Oxaloacetate + Ammonia + Hydrogen peroxide (R00357, EC 1.4.3.16). Catalysed by L-aspartate oxidase: HXX25_07830.
2-Oxoglutarate <=> Succinyl-CoA. 2-Oxoglutarate + CoA + NAD+ <=> Succinyl-CoA + CO2 + NADH + H+ (R08549, EC 1.2.1.105). Catalysed by 2-oxoglutarate dehydrogenase E1 component: HXX25_12800; dihydrolipoyl dehydrogenase: lpdA; 2-oxoglutarate dehydrogenase E2 component (dihydrolipoamide succinyltransferase): odhB.
D-Glutamate <=> D-Glutamine. D-Glutamine + H2O <=> D-Glutamate + Ammonia (R01579, EC 3.5.1.2). Catalysed by glutaminase: HXX25_11720; phosphoribosylformylglycinamidine synthase subunit PurQ / glutaminase: purQ.
2-Methylpropanoyl-CoA <=> 2-Methylprop-2-enoyl-CoA. 2-Methylpropanoyl-CoA + Acceptor <=> 2-Methylprop-2-enoyl-CoA + Reduced acceptor (R02661, EC 1.3.8.7). Catalysed by acyl-CoA dehydrogenase: HXX25_08335, HXX25_09885.
2-Methylprop-2-enoyl-CoA <=> (S)-3-Hydroxyisobutyryl-CoA. 2-Methylprop-2-enoyl-CoA + H2O <=> (S)-3-Hydroxyisobutyryl-CoA (R04224, EC 4.2.1.17). Catalysed by enoyl-CoA hydratase: HXX25_11035; 3-hydroxyacyl-CoA dehydrogenase / enoyl-CoA hydratase / 3-hydroxybutyryl-CoA epimerase: HXX25_08520.
(S)-3-Hydroxyisobutyrate <=> (S)-Methylmalonate semialdehyde. (S)-3-Hydroxyisobutyrate + NAD+ <=> (S)-Methylmalonate semialdehyde + NADH + H+ (R05066, EC 1.1.1.31). Catalysed by 3-hydroxyisobutyrate dehydrogenase: mmsB (HXX25_05195).
(S)-Methylmalonate semialdehyde <=> Propanoyl-CoA. (S)-Methylmalonate semialdehyde + CoA + NAD+ <=> Propanoyl-CoA + CO2 + NADH + H+ (R00935, EC 1.2.1.27). Catalysed by malonate-semialdehyde dehydrogenase (acetylating) / methylmalonate-semialdehyde dehydrogenase: HXX25_12680.
2-Methylpropanoyl-CoA <=> [Dihydrolipoyllysine-residue (2-methylpropanoyl)transferase] S-(2-methylpropanoyl)dihydrolipoyllysine. 2-Methylpropanoyl-CoA + Enzyme N6-(dihydrolipoyl)lysine <=> CoA + [Dihydrolipoyllysine-residue (2-methylpropanoyl)transferase] S-(2-methylpropanoyl)dihydrolipoyllysine (R02662, EC 2.3.1.168). Catalysed by 2-oxoisovalerate dehydrogenase E2 component (dihydrolipoyl transacylase): HXX25_01455.
Phenylpyruvate <=> 2-Hydroxyphenylacetate. Phenylpyruvate + Oxygen <=> 2-Hydroxyphenylacetate + CO2 (R01372, EC 1.13.11.27). Catalysed by 4-hydroxyphenylpyruvate dioxygenase: hppD.
D-Phenylalanine <=> Phenylpyruvate. D-Phenylalanine + 2-Oxoglutarate <=> Phenylpyruvate + D-Glutamate (R01582, EC 2.6.1.21). Catalysed by D-alanine transaminase: HXX25_04755.
3-Fumarylpyruvate <=> Fumarate + Pyruvate. 3-Fumarylpyruvate + H2O <=> Fumarate + Pyruvate (R01085, EC 3.7.1.20). Catalysed by fumarylpyruvate hydrolase: HXX25_02570.
L-Phenylalanine <=> 2-Phenylacetamide. L-Phenylalanine + Oxygen <=> 2-Phenylacetamide + CO2 (R00698, EC 1.11.1.21). Catalysed by catalase-peroxidase: katG (HXX25_13155).
L-Phenylalanine <=> L-Tyrosine. Tetrahydrobiopterin + L-Phenylalanine + Oxygen <=> Dihydrobiopterin + L-Tyrosine + H2O (R01795, EC 1.14.16.1). Catalysed by phenylalanine-4-hydroxylase: HXX25_01795.
Mandelonitrile <=> Prunasin. Prunasin + H2O <=> Mandelonitrile + D-Glucose (R02558, EC 3.2.1.21). Catalysed by beta-glucosidase: HXX25_10215, HXX25_10255.
Prunasin <=> Amygdalin. Prunasin + D-Glucose <=> Amygdalin + H2O (R02985, EC 3.2.1.21). Catalysed by beta-glucosidase: HXX25_10215, HXX25_10255.
Quercetin <=> Isoquercitrin. Isoquercitrin + H2O <=> Quercetin + beta-D-Glucose (R13065, EC 3.2.1.21). Catalysed by beta-glucosidase: HXX25_10215, HXX25_10255.
4-Coumaryl alcohol <=> p-Hydroxyphenyl lignin (R04007, EC 1.11.1.21). Catalysed by catalase-peroxidase: katG.
Coniferyl alcohol <=> Guaiacyl lignin (R02596, EC 1.11.1.21). Catalysed by catalase-peroxidase: katG.
Sinapyl alcohol <=> Syringyl lignin (R03919, EC 1.11.1.21). Catalysed by catalase-peroxidase: katG.
GTP <=> GMP. GTP + H2O <=> GMP + Diphosphate (R00426, EC 3.6.1.9). Catalysed by nucleoside triphosphate diphosphatase: mazG.
GTP <=> Guanosine 3'-diphosphate 5'-triphosphate. ATP + GTP <=> AMP + Guanosine 3'-diphosphate 5'-triphosphate (R00429, EC 2.7.6.5). Catalysed by GTP diphosphokinase / guanosine-3',5'-bis(diphosphate) 3'-diphosphatase: HXX25_05320.
Guanosine 3'-diphosphate 5'-triphosphate <=> Guanosine 3',5'-bis(diphosphate). Guanosine 3'-diphosphate 5'-triphosphate + H2O <=> Guanosine 3',5'-bis(diphosphate) + Orthophosphate (R03409, EC 3.6.1.11, 3.6.1.40). Catalysed by exopolyphosphatase / guanosine-5'-triphosphate,3'-diphosphate pyrophosphatase: HXX25_03585, HXX25_03935.
Guanosine 3',5'-bis(diphosphate) <=> GDP. Guanosine 3',5'-bis(diphosphate) + H2O <=> GDP + Diphosphate (R00336, EC 3.1.7.2). Catalysed by GTP diphosphokinase / guanosine-3',5'-bis(diphosphate) 3'-diphosphatase: HXX25_05320.
GTP <=> 3',5'-Cyclic GMP. GTP <=> 3',5'-Cyclic GMP + Diphosphate (R00434, EC 4.6.1.1). Catalysed by adenylate cyclase: HXX25_00510.
Xanthosine 5'-phosphate <=> Xanthosine. Xanthosine 5'-phosphate + H2O <=> Xanthosine + Orthophosphate (R02719, EC 3.1.3.5). Catalysed by 5'/3'-nucleotidase: surE.
dGTP <=> dGMP. dGTP + H2O <=> dGMP + Diphosphate (R01855, EC 3.6.1.-). Catalysed by XTP/dITP diphosphohydrolase: rdgB (HXX25_11375).
dGTP <=> Deoxyguanosine. dGTP + H2O <=> Deoxyguanosine + Triphosphate (R01856, EC 3.1.5.1). Catalysed by dGTPase: HXX25_07005.
Deoxyguanosine <=> dGMP. dGMP + H2O <=> Deoxyguanosine + Orthophosphate (R01968, EC 3.1.3.5, 3.1.3.89). Catalysed by 5'/3'-nucleotidase: surE; 5'-nucleotidase: HXX25_07810.
Dihydrofolate <=> Folate. Dihydrofolate + NAD+ <=> Folate + NADH + H+ (R02235, EC 1.5.1.3). Catalysed by dihydrofolate reductase: HXX25_02420.
Folate <=> Tetrahydrofolate. Tetrahydrofolate + 2 NAD+ <=> Folate + 2 NADH + 2 H+ (R00937, EC 1.5.1.3). Catalysed by dihydrofolate reductase: HXX25_02420.
Folinic acid <=> 5,10-Methenyltetrahydrofolate. ATP + Folinic acid + H+ <=> ADP + Orthophosphate + 5,10-Methenyltetrahydrofolate (R02301, EC 6.3.3.2). Catalysed by 5-formyltetrahydrofolate cyclo-ligase: HXX25_00260.
Tetrahydrofolate <=> 10-Formyltetrahydrofolate. L-Methionyl-tRNA + 10-Formyltetrahydrofolate <=> Tetrahydrofolate + N-Formylmethionyl-tRNA (R03940, EC 2.1.2.9). Catalysed by methionyl-tRNA formyltransferase: HXX25_08965.
Tetrahydrofolate <=> 5,10-Methenyltetrahydrofolate. 5'-Phosphoribosylglycinamide + 5,10-Methenyltetrahydrofolate + H2O <=> 5'-Phosphoribosyl-N-formylglycinamide + Tetrahydrofolate (R04326, EC 2.1.2.2). Catalysed by phosphoribosylglycinamide formyltransferase 1: HXX25_03910.
Folate <=> Tetrahydrofolate. Tetrahydrofolate + 2 NADP+ <=> Folate + 2 NADPH + 2 H+ (R00940, EC 1.5.1.3). Catalysed by dihydrofolate reductase: HXX25_02420.
Dihydrofolate <=> Folate. Dihydrofolate + NADP+ <=> Folate + NADPH + H+ (R02236, EC 1.5.1.3). Catalysed by dihydrofolate reductase: HXX25_02420.
AMP <=> Adenine. AMP + H2O <=> Adenine + D-Ribose 5-phosphate (R00182, EC 3.2.2.4). Catalysed by AMP nucleosidase: HXX25_09160.
Adenosine <=> Adenine. Adenosine + Orthophosphate <=> Adenine + alpha-D-Ribose 1-phosphate (R01561, EC 2.4.2.1). Catalysed by purine-nucleoside/S-methyl-5'-thioadenosine phosphorylase / adenosine deaminase: pgeF.
AMP <=> Adenine. AMP + Diphosphate <=> Adenine + 5-Phospho-alpha-D-ribose 1-diphosphate (R00190, EC 2.4.2.7). Catalysed by adenine phosphoribosyltransferase: HXX25_01665.
ATP <=> AMP. ATP + H2O <=> AMP + Diphosphate (R00087, EC 3.6.1.9). Catalysed by nucleoside triphosphate diphosphatase: mazG.
ATP <=> 3',5'-Cyclic AMP. ATP <=> 3',5'-Cyclic AMP + Diphosphate (R00089, EC 4.6.1.1). Catalysed by adenylate cyclase: HXX25_00510.
dADP <=> dAMP. ATP + dAMP <=> ADP + dADP (R01547, EC 2.7.4.3). Catalysed by adenylate kinase: HXX25_06170.
dAMP <=> Deoxyadenosine. dAMP + H2O <=> Deoxyadenosine + Orthophosphate (R02088, EC 3.1.3.5, 3.1.3.89). Catalysed by 5'/3'-nucleotidase: surE; 5'-nucleotidase: HXX25_07810.
L-Methionine <=> Methanethiol. L-Methionine + H2O <=> Methanethiol + Ammonia + 2-Oxobutanoate (R00654, EC 4.4.1.11). Catalysed by methionine-gamma-lyase: HXX25_06800, HXX25_13130.
L-Methionine <=> L-Methionine S-oxide. L-Methionine + Thioredoxin disulfide + H2O <=> L-Methionine S-oxide + Thioredoxin (R02025, EC 1.8.4.14). Catalysed by L-methionine (R)-S-oxide reductase: HXX25_02090.
Cob(I)yrinate a,c diamide <=> Adenosyl cobyrinate a,c diamide. Cob(I)yrinate a,c diamide + ATP <=> Adenosyl cobyrinate a,c diamide + Triphosphate (R05220, EC 2.5.1.17). Catalysed by cob(I)alamin adenosyltransferase: HXX25_00830.
1-(5'-Phosphoribosyl)-5-amino-4-imidazolecarboxamide <=> 5-Amino-4-imidazolecarboxyamide. 1-(5'-Phosphoribosyl)-5-amino-4-imidazolecarboxamide + Diphosphate <=> 5-Amino-4-imidazolecarboxyamide + 5-Phospho-alpha-D-ribose 1-diphosphate (R04378, EC 2.4.2.7). Catalysed by adenine phosphoribosyltransferase: HXX25_01665.
Dimethylallyl diphosphate <=> tRNA containing 6-isopentenyladenosine. Dimethylallyl diphosphate + tRNA adenine <=> Diphosphate + tRNA containing 6-isopentenyladenosine (R01122, EC 2.5.1.75). Catalysed by tRNA dimethylallyltransferase: miaA (HXX25_02445).
3-Methyl-2-oxobutanoic acid <=> L-Valine. L-Valine + H2O + NAD+ <=> 3-Methyl-2-oxobutanoic acid + Ammonia + NADH + H+ (R01434, EC 1.4.1.9). Catalysed by leucine dehydrogenase: HXX25_07215.
3-Methyl-2-oxobutanoic acid <=> [Dihydrolipoyllysine-residue (2-methylpropanoyl)transferase] S-(2-methylpropanoyl)dihydrolipoyllysine. 3-Methyl-2-oxobutanoic acid + Enzyme N6-(lipoyl)lysine <=> [Dihydrolipoyllysine-residue (2-methylpropanoyl)transferase] S-(2-methylpropanoyl)dihydrolipoyllysine + CO2 (R01701, EC 1.2.4.4). Catalysed by 2-oxoisovalerate dehydrogenase E1 component subunit alpha: HXX25_01445; 2-oxoisovalerate dehydrogenase E1 component subunit beta: HXX25_01450.
2-Oxobutanoate <=> 2-(alpha-Hydroxypropyl)thiamine diphosphate. 2-Oxobutanoate + Thiamin diphosphate <=> 2-(alpha-Hydroxypropyl)thiamine diphosphate + CO2 (R10996, EC 1.2.4.4). Catalysed by 2-oxoisovalerate dehydrogenase E1 component subunit alpha: HXX25_01445; 2-oxoisovalerate dehydrogenase E1 component subunit beta: HXX25_01450.
2-(alpha-Hydroxypropyl)thiamine diphosphate <=> Enzyme N6-(S-propyldihydrolipoyl)lysine. 2-(alpha-Hydroxypropyl)thiamine diphosphate + Enzyme N6-(lipoyl)lysine <=> Enzyme N6-(S-propyldihydrolipoyl)lysine + Thiamin diphosphate (R10997, EC 1.2.4.4). Catalysed by 2-oxoisovalerate dehydrogenase E1 component subunit alpha: HXX25_01445; 2-oxoisovalerate dehydrogenase E1 component subunit beta: HXX25_01450.
(S)-3-Methyl-2-oxopentanoic acid <=> L-Isoleucine. L-Isoleucine + NAD+ + H2O <=> (S)-3-Methyl-2-oxopentanoic acid + Ammonia + NADH + H+ (R02196, EC 1.4.1.9). Catalysed by leucine dehydrogenase: HXX25_07215.
(S)-3-Methyl-2-oxopentanoic acid <=> [Dihydrolipoyllysine-residue (2-methylpropanoyl)transferase] S-(2-methylbutanoyl)dihydrolipoyllysine. (S)-3-Methyl-2-oxopentanoic acid + Enzyme N6-(lipoyl)lysine <=> [Dihydrolipoyllysine-residue (2-methylpropanoyl)transferase] S-(2-methylbutanoyl)dihydrolipoyllysine + CO2 (R04225, EC 1.2.4.4). Catalysed by 2-oxoisovalerate dehydrogenase E1 component subunit alpha: HXX25_01445; 2-oxoisovalerate dehydrogenase E1 component subunit beta: HXX25_01450.
(S)-2-Methylbutanoyl-CoA <=> [Dihydrolipoyllysine-residue (2-methylpropanoyl)transferase] S-(2-methylbutanoyl)dihydrolipoyllysine. (S)-2-Methylbutanoyl-CoA + Enzyme N6-(dihydrolipoyl)lysine <=> CoA + [Dihydrolipoyllysine-residue (2-methylpropanoyl)transferase] S-(2-methylbutanoyl)dihydrolipoyllysine (R03174, EC 2.3.1.168). Catalysed by 2-oxoisovalerate dehydrogenase E2 component (dihydrolipoyl transacylase): HXX25_01455.
D-Fructose <=> D-Fructose 6-phosphate. ATP + D-Fructose <=> ADP + D-Fructose 6-phosphate (R00760, EC 2.7.1.4). Catalysed by fructokinase: HXX25_05815.
D-Fructose 1-phosphate <=> Glycerone phosphate. D-Fructose 1-phosphate <=> Glycerone phosphate + D-Glyceraldehyde (R02568, EC 4.1.2.13). Catalysed by fructose-bisphosphate aldolase, class I: HXX25_09760.
D-Mannose <=> D-Mannose 6-phosphate. Protein N(pi)-phospho-L-histidine + D-Mannose <=> Protein histidine + D-Mannose 6-phosphate (R02630, EC 2.7.1.191). Catalysed by mannose PTS system EIIA component: HXX25_12370.
beta-D-Glucose <=> beta-D-Glucose 6-phosphate. ATP + beta-D-Glucose <=> ADP + beta-D-Glucose 6-phosphate (R01600, EC 2.7.1.2). Catalysed by glucokinase: glk.
CTP <=> CMP. CTP + H2O <=> CMP + Diphosphate (R00515, EC 3.6.1.9, 3.6.1.-). Catalysed by nucleoside triphosphate diphosphatase: mazG; nucleoside triphosphate pyrophosphatase: maf (HXX25_03485), HXX25_11555.
CMP <=> Cytidine. CMP + H2O <=> Cytidine + Orthophosphate (R00511, EC 3.1.3.5). Catalysed by 5'/3'-nucleotidase: surE.
CMP <=> Cytidine. ATP + Cytidine <=> ADP + CMP (R00513, EC 2.7.1.48). Catalysed by uridine kinase: udk (HXX25_11870).
CMP <=> Cytidine. UTP + Cytidine <=> UDP + CMP (R00516). Catalysed by uridine kinase: udk.
CMP <=> Cytidine. GTP + Cytidine <=> GDP + CMP (R00517, EC 2.7.1.48). Catalysed by uridine kinase: udk.
CMP <=> Cytidine. dATP + Cytidine <=> dADP + CMP (R01548). Catalysed by uridine kinase: udk.
CMP <=> Cytidine. dGTP + Cytidine <=> dGDP + CMP (R02091). Catalysed by uridine kinase: udk.
CMP <=> Cytidine. dCTP + Cytidine <=> dCDP + CMP (R02371). Catalysed by uridine kinase: udk.
CMP <=> Cytidine. dUTP + Cytidine <=> dUDP + CMP (R02372). Catalysed by uridine kinase: udk.
CDP <=> CMP. ATP + CMP <=> ADP + CDP (R00512, EC 2.7.4.25). Catalysed by CMP/dCMP kinase: HXX25_12590.
dCTP <=> dUTP. dCTP + H2O <=> dUTP + Ammonia (R02325, EC 3.5.4.13). Catalysed by dCTP deaminase: HXX25_08860.
dUDP <=> dUMP. ATP + dUMP <=> ADP + dUDP (R02098, EC 2.7.4.9). Catalysed by dTMP kinase: HXX25_04790.
D-Lysine <=> 6-Amino-2-oxohexanoate. D-Lysine + 2-Oxo acid <=> 6-Amino-2-oxohexanoate + D-Amino acid (R02851, EC 2.6.1.21). Catalysed by D-alanine transaminase: HXX25_04755.
L-Serine <=> Dehydroalanine. L-Serine <=> Dehydroalanine + H2O (R00590, EC 4.3.1.17). Catalysed by L-serine dehydratase: HXX25_04860.
L-Serine <=> L-Cysteine. L-Serine + Hydrogen sulfide <=> L-Cysteine + H2O (R00891, EC 4.2.1.22). Catalysed by cystathionine beta-synthase: HXX25_11705.
L-Serine <=> 5,10-Methylenetetrahydromethanopterin. L-Serine + 5,6,7,8-Tetrahydromethanopterin <=> 5,10-Methylenetetrahydromethanopterin + Glycine + H2O (R09099, EC 2.1.2.1). Catalysed by glycine hydroxymethyltransferase: HXX25_05170.
D-Glycerate <=> 2-Hydroxy-3-oxopropanoate. D-Glycerate + NAD+ <=> 2-Hydroxy-3-oxopropanoate + NADH + H+ (R01745, EC 1.1.1.60). Catalysed by 2-hydroxy-3-oxopropionate reductase: HXX25_05230.
D-Glycerate <=> 2-Hydroxy-3-oxopropanoate. D-Glycerate + NADP+ <=> 2-Hydroxy-3-oxopropanoate + NADPH + H+ (R01747, EC 1.1.1.60). Catalysed by 2-hydroxy-3-oxopropionate reductase: HXX25_05230.
N-Acetyl-D-glucosamine <=> N-Acetyl-alpha-D-glucosamine 1-phosphate. N-Acetyl-D-glucosamine + ATP <=> N-Acetyl-alpha-D-glucosamine 1-phosphate + ADP (R08968, EC 2.7.1.162, 2.7.1.-). Catalysed by N-acetylmuramate 1-kinase: HXX25_12660.
Chitobiose <=> N-Acetyl-D-glucosamine. Chitobiose + H2O <=> 2 N-Acetyl-D-glucosamine (R00022, EC 3.2.1.52). Catalysed by beta-N-acetylhexosaminidase: nagZ (HXX25_06995), HXX25_08430.
Uroporphyrinogen I <=> Coproporphyrinogen I. Uroporphyrinogen I <=> Coproporphyrinogen I + 4 CO2 (R04972, EC 4.1.1.37). Catalysed by uroporphyrinogen decarboxylase: HXX25_11565.
Heme <=> Heme O. Heme + H2O + trans,trans-Farnesyl diphosphate <=> Heme O + Diphosphate (R07411, EC 2.5.1.141). Catalysed by heme o synthase: HXX25_08095.
Heme O <=> Heme A. Heme O + H2O + 2 Acceptor <=> Heme A + 2 Reduced acceptor (R07412, EC 1.17.99.9). Catalysed by heme a synthase: HXX25_05065.
L-Proline <=> Hydroxyproline. L-Proline + 2-Oxoglutarate + Oxygen <=> Hydroxyproline + Succinate + CO2 (R01252, EC 1.14.11.2). Catalysed by prolyl 4-hydroxylase: HXX25_11735.
Hydroxyproline <=> L-1-Pyrroline-3-hydroxy-5-carboxylate. Hydroxyproline + NAD+ <=> L-1-Pyrroline-3-hydroxy-5-carboxylate + NADH + H+ (R03291, EC 1.5.1.2). Catalysed by pyrroline-5-carboxylate reductase: HXX25_01740.
Hydroxyproline <=> L-1-Pyrroline-3-hydroxy-5-carboxylate. Hydroxyproline + NADP+ <=> L-1-Pyrroline-3-hydroxy-5-carboxylate + NADPH + H+ (R03293, EC 1.5.1.2). Catalysed by pyrroline-5-carboxylate reductase: HXX25_01740.
alpha-D-Ribose 1-phosphate <=> D-Ribose 5-phosphate (R01057, EC 5.4.2.2). Catalysed by phosphomannomutase / phosphoglucomutase: HXX25_00070.
UMP <=> UTP. UTP + H2O <=> UMP + Diphosphate (R00662, EC 3.6.1.9, 3.6.1.-). Catalysed by nucleoside triphosphate diphosphatase: mazG; nucleoside triphosphate pyrophosphatase: maf, HXX25_11555.
UMP <=> Uridine. UMP + H2O <=> Uridine + Orthophosphate (R00963, EC 3.1.3.5). Catalysed by 5'/3'-nucleotidase: surE.
UMP <=> Uridine. UTP + Uridine <=> UDP + UMP (R00967). Catalysed by uridine kinase: udk.
UMP <=> Uridine. GTP + Uridine <=> GDP + UMP (R00968, EC 2.7.1.48). Catalysed by uridine kinase: udk.
UMP <=> Uridine. ITP + Uridine <=> IDP + UMP (R00970). Catalysed by uridine kinase: udk.
UMP <=> Uridine. dGTP + Uridine <=> dGDP + UMP (R01880). Catalysed by uridine kinase: udk.
UMP <=> Uridine. dTTP + Uridine <=> dTDP + UMP (R02097). Catalysed by uridine kinase: udk.
UMP <=> Uridine. dCTP + Uridine <=> dCDP + UMP (R02327). Catalysed by uridine kinase: udk.
UMP <=> Uridine. dUTP + Uridine <=> dUDP + UMP (R02332). Catalysed by uridine kinase: udk.
Thiamin diphosphate <=> Thiamin monophosphate. Thiamin diphosphate + H2O <=> Thiamin monophosphate + Orthophosphate (R00615, EC 3.6.1.-). Catalysed by ribosome biogenesis GTPase / thiamine phosphate phosphatase: rsgA.
Thiamin diphosphate <=> Thiamin triphosphate. Thiamin diphosphate + ADP <=> Thiamin triphosphate + AMP (R11319, EC 2.7.4.3). Catalysed by adenylate kinase: HXX25_06170.
Inositol 1-phosphate <=> myo-Inositol. Inositol 1-phosphate + H2O <=> myo-Inositol + Orthophosphate (R01185, EC 3.1.3.25). Catalysed by myo-inositol-1(or 4)-monophosphatase: HXX25_09700.
2-Polyprenyl-6-methoxyphenol <=> 2-Polyprenyl-6-methoxy-1,4-benzoquinone. 2-Polyprenyl-6-methoxyphenol + Oxygen <=> 2-Polyprenyl-6-methoxy-1,4-benzoquinone + H2O (R08773, EC 1.14.13.-). Catalysed by 2-octaprenyl-6-methoxyphenol hydroxylase: HXX25_12460.
2-Polyprenyl-6-methoxy-1,4-benzoquinone <=> 2-Polyprenyl-3-methyl-6-methoxy-1,4-benzoquinone. 2-Polyprenyl-6-methoxy-1,4-benzoquinone + S-Adenosyl-L-methionine <=> 2-Polyprenyl-3-methyl-6-methoxy-1,4-benzoquinone + S-Adenosyl-L-homocysteine (R08774). Catalysed by demethylmenaquinone methyltransferase / 2-methoxy-6-polyprenyl-1,4-benzoquinol methylase: HXX25_11050.
2-Polyprenyl-3-methyl-6-methoxy-1,4-benzoquinone <=> 2-Polyprenyl-3-methyl-5-hydroxy-6-methoxy-1,4-benzoquinone. 2-Polyprenyl-3-methyl-6-methoxy-1,4-benzoquinone + Reduced acceptor + Oxygen <=> 2-Polyprenyl-3-methyl-5-hydroxy-6-methoxy-1,4-benzoquinone + Acceptor + H2O (R08775, EC 1.14.13.-). Catalysed by 3-demethoxyubiquinol 3-hydroxylase: HXX25_00870.
meso-2,6-Diaminoheptanedioate <=> UDP-N-acetylmuramoyl-L-alanyl-gamma-D-glutamyl-meso-2,6-diaminopimelate. ATP + UDP-N-acetylmuramoyl-L-alanyl-D-glutamate + meso-2,6-Diaminoheptanedioate <=> ADP + Orthophosphate + UDP-N-acetylmuramoyl-L-alanyl-gamma-D-glutamyl-meso-2,6-diaminopimelate (R02788, EC 6.3.2.13). Catalysed by UDP-N-acetylmuramoyl-L-alanyl-D-glutamate--2,6-diaminopimelate ligase: HXX25_02210.
UDP-N-acetylmuramoyl-L-alanyl-gamma-D-glutamyl-meso-2,6-diaminopimelate <=> UDP-N-acetylmuramoyl-L-alanyl-D-glutamyl-6-carboxy-L-lysyl-D-alanyl-D-alanine. ATP + UDP-N-acetylmuramoyl-L-alanyl-gamma-D-glutamyl-meso-2,6-diaminopimelate + D-Alanyl-D-alanine <=> ADP + Orthophosphate + UDP-N-acetylmuramoyl-L-alanyl-D-glutamyl-6-carboxy-L-lysyl-D-alanyl-D-alanine (R04617, EC 6.3.2.10). Catalysed by UDP-N-acetylmuramoyl-tripeptide--D-alanyl-D-alanine ligase: HXX25_02215.
UDP-N-acetylmuramoyl-L-alanyl-D-glutamyl-6-carboxy-L-lysyl-D-alanyl-D-alanine <=> Undecaprenyl-diphospho-N-acetylmuramoyl-L-alanyl-D-glutamyl-meso-2,6-diaminopimeloyl-D-alanyl-D-alanine. UDP-N-acetylmuramoyl-L-alanyl-D-glutamyl-6-carboxy-L-lysyl-D-alanyl-D-alanine + di-trans,poly-cis-Undecaprenyl phosphate <=> UMP + Undecaprenyl-diphospho-N-acetylmuramoyl-L-alanyl-D-glutamyl-meso-2,6-diaminopimeloyl-D-alanyl-D-alanine (R05630, EC 2.7.8.13). Catalysed by phospho-N-acetylmuramoyl-pentapeptide-transferase: HXX25_02220.
Undecaprenyl-diphospho-N-acetylmuramoyl-L-alanyl-D-glutamyl-meso-2,6-diaminopimeloyl-D-alanyl-D-alanine <=> Undecaprenyl-diphospho-N-acetylmuramoyl-(N-acetylglucosamine)-L-alanyl-D-glutamyl-meso-2,6-diaminopimeloyl-D-alanyl-D-alanine. Undecaprenyl-diphospho-N-acetylmuramoyl-L-alanyl-D-glutamyl-meso-2,6-diaminopimeloyl-D-alanyl-D-alanine + UDP-N-acetyl-alpha-D-glucosamine <=> Undecaprenyl-diphospho-N-acetylmuramoyl-(N-acetylglucosamine)-L-alanyl-D-glutamyl-meso-2,6-diaminopimeloyl-D-alanyl-D-alanine + UDP (R05032, EC 2.4.1.227). Catalysed by UDP-N-acetylglucosamine--N-acetylmuramyl-(pentapeptide) pyrophosphoryl-undecaprenol N-acetylglucosamine transferase: murG (HXX25_02235).
UDP-glucose <=> D-Glucose 1-phosphate. UDP-glucose + H2O <=> UMP + D-Glucose 1-phosphate (R00287, EC 3.6.1.9). Catalysed by nucleoside triphosphate diphosphatase: mazG.
Cellobiose <=> D-Glucose. Cellobiose + H2O <=> 2 D-Glucose (R00306, EC 3.2.1.21). Catalysed by beta-glucosidase: HXX25_10215, HXX25_10255.
Cellodextrin <=> Cellobiose. Cellodextrin + (n-2) H2O <=> (n-2) D-Glucose + Cellobiose (R02887, EC 3.2.1.21). Catalysed by beta-glucosidase: HXX25_10215, HXX25_10255.
1,3-beta-D-Glucan <=> D-Glucose. 1,3-beta-D-Glucan + H2O <=> D-Glucose + 1,3-beta-D-Glucan (R00308, EC 3.2.1.58). Catalysed by glucan 1,3-beta-glucosidase: HXX25_10295.
beta-D-Glucoside <=> D-Glucose. beta-D-Glucoside + H2O <=> D-Glucose + ROH (R03527, EC 3.2.1.21). Catalysed by beta-glucosidase: HXX25_10215, HXX25_10255.
L-Formylkynurenine <=> Formylanthranilate. L-Formylkynurenine + H2O <=> Formylanthranilate + L-Alanine (R03936, EC 3.7.1.3). Catalysed by kynureninase: kynU.
Formylanthranilate <=> Anthranilate. Formylanthranilate + H2O <=> Formate + Anthranilate (R00988, EC 3.5.1.9). Catalysed by arylformamidase: kynB.
Anthranilate <=> L-Kynurenine. L-Kynurenine + H2O <=> Anthranilate + L-Alanine (R00987, EC 3.7.1.3). Catalysed by kynureninase: kynU.
3-Hydroxyanthranilate <=> Cinnavalininate. 2 3-Hydroxyanthranilate + 4 Oxygen <=> Cinnavalininate + 2 Superoxide + 2 Hydrogen peroxide + 2 H+ (R02670, EC 1.11.1.21). Catalysed by catalase-peroxidase: katG.
Nicotinate D-ribonucleotide <=> Deamino-NAD+. Deamino-NAD+ + H2O <=> AMP + Nicotinate D-ribonucleotide (R03004, EC 3.6.1.22, 3.6.1.9). Catalysed by NAD+ diphosphatase: nudC (HXX25_09050); nucleoside triphosphate diphosphatase: mazG.
Nicotinate D-ribonucleotide <=> Nicotinate D-ribonucleoside. Nicotinate D-ribonucleotide + H2O <=> Nicotinate D-ribonucleoside + Orthophosphate (R03346, EC 3.1.3.5). Catalysed by 5'/3'-nucleotidase: surE.
NAD+ <=> Nicotinamide. NAD+ + Histone N6-acetyl-L-lysine + H2O <=> Nicotinamide + Histone-L-lysine + O-Acetyl-ADP-ribose + H+ (R10633, EC 2.3.1.286). Catalysed by NAD-dependent protein deacetylase/lipoamidase: HXX25_10765.
NAD+ <=> Nicotinamide. NAD+ + Protein N6-acetyl-L-lysine + H2O <=> Nicotinamide + Protein lysine + O-Acetyl-ADP-ribose + H+ (R10634, EC 2.3.1.286). Catalysed by NAD-dependent protein deacetylase/lipoamidase: HXX25_10765.
NAD+ <=> NADP+. NADPH + NAD+ + H+ <=> NADP+ + NADH + H+ (R13176, EC 7.1.1.1). Catalysed by proton-translocating NAD(P)+ transhydrogenase subunit alpha: HXX25_13225, HXX25_13230; proton-translocating NAD(P)+ transhydrogenase subunit beta: HXX25_13220.
dGDP <=> dGMP. ATP + dGMP <=> ADP + dGDP (R02090, EC 2.7.4.8). Catalysed by guanylate kinase: gmk.
dCDP <=> dCMP. ATP + dCMP <=> ADP + dCDP (R01665, EC 2.7.4.25). Catalysed by CMP/dCMP kinase: HXX25_12590.
4-Methyl-2-oxopentanoate <=> L-Leucine. L-Leucine + H2O + NAD+ <=> 4-Methyl-2-oxopentanoate + Ammonia + NADH + H+ (R01088, EC 1.4.1.9). Catalysed by leucine dehydrogenase: HXX25_07215.
Links Enzyme N6-(lipoyl)lysine + 4-Methyl-2-oxopentanoate and [Dihydrolipoyllysine-residue (2-methylpropanoyl)transferase] S-(3-methylbutanoyl)dihydrolipoyllysine. 4-Methyl-2-oxopentanoate + Enzyme N6-(lipoyl)lysine <=> [Dihydrolipoyllysine-residue (2-methylpropanoyl)transferase] S-(3-methylbutanoyl)dihydrolipoyllysine + CO2 (R01702, EC 1.2.4.4). Catalysed by 2-oxoisovalerate dehydrogenase E1 component subunit alpha: HXX25_01445; 2-oxoisovalerate dehydrogenase E1 component subunit beta: HXX25_01450.
L-Alanine <=> Pyruvate. L-Alanine + NAD+ + H2O <=> Pyruvate + Ammonia + NADH + H+ (R00396, EC 1.4.1.1). Catalysed by alanine dehydrogenase: ald (HXX25_03200).
L-Alanine <=> D-Alanine (R00401, EC 5.1.1.1). Catalysed by alanine racemase: alr (HXX25_09965).
D-Arginine <=> 5-Guanidino-2-oxopentanoate. D-Arginine + 2-Oxo acid <=> 5-Guanidino-2-oxopentanoate + D-Amino acid (R02924, EC 2.6.1.21). Catalysed by D-alanine transaminase: HXX25_04755.
Indole <=> L-Tryptophan. L-Serine + Indole <=> L-Tryptophan + H2O (R00674, EC 4.2.1.20). Catalysed by tryptophan synthase alpha chain: HXX25_12615; tryptophan synthase beta chain: trpB.
Pyridoxal phosphate <=> Pyridoxamine phosphate. Pyridoxamine phosphate + H2O + Oxygen <=> Pyridoxal phosphate + Ammonia + Hydrogen peroxide (R00277, EC 1.4.3.5). Catalysed by pyridoxamine 5'-phosphate oxidase: pdxH.
Pyridoxamine phosphate <=> Pyridoxamine. ATP + Pyridoxamine <=> ADP + Pyridoxamine phosphate (R02493, EC 2.7.1.35). Catalysed by pyridoxine kinase: HXX25_10660.
D-Gluconic acid <=> D-Glucono-1,5-lactone. D-Glucono-1,5-lactone + H2O <=> D-Gluconic acid (R01519, EC 3.1.1.17). Catalysed by gluconolactonase: HXX25_10360.
D-Glucono-1,5-lactone <=> beta-D-Glucose. beta-D-Glucose + NAD+ <=> D-Glucono-1,5-lactone + NADH + H+ (R01520, EC 1.1.1.47). Catalysed by glucose 1-dehydrogenase: HXX25_09605.
D-Glucono-1,5-lactone <=> beta-D-Glucose. beta-D-Glucose + NADP+ <=> D-Glucono-1,5-lactone + NADPH + H+ (R01521, EC 1.1.1.47). Catalysed by glucose 1-dehydrogenase: HXX25_09605.

The pathway described above: Metabolic pathways - Hyphobacterium sp. CCMP332
KEGG pathway hyt01100
